Pantoea.dispersa_14_model (LanCong07/maize): Murein Recycling
Organism: Pantoea dispersa
12 reactions and 2 genes.
The model file names no subsystems; reactions are grouped by the subsystem or pathway that their identifiers have in BiGG, VMH, KEGG or MetaCyc, so a group may be only a fragment of its pathway.

1. Murein D,D-endopeptidase (murein3px4p) (periplasm)
   H2O + Two disacharide linked murein units, tripeptide crosslinked tetrapeptide (A2pm->D-ala) (middle of chain) → Two linked disacharide tetrapeptide and tripeptide murein units (uncrosslinked, middle of chain)  (periplasm)
   MetaNetX MNXR101435

2. Murein lytic transglycosylase (murein4p3p) (periplasm)
   Two linked disacharide tetrapeptide and tripeptide murein units (uncrosslinked, middle of chain) → N-Acetyl-D-glucosamine(anhydrous)N-Acetylmuramyl-tripeptide + N-Acetyl-D-glucosamine(anhydrous)N-Acetylmuramyl-tetrapeptide  (periplasm)
   Genes: bin1_SPAdes_re_assembly_contigs_fa_33 or bin1_SPAdes_re_assembly_contigs_fa_7
   MetaNetX MNXR143246

3. N-Acetyl-D-glucosamine(anhydrous)N-Acetylmuramyl-tripeptide amidase (periplasm)
   N-Acetyl-D-glucosamine(anhydrous)N-Acetylmuramyl-tripeptide + H2O → L-alanine-D-glutamate-meso-2,6-diaminoheptanedioate + N-Acetyl-D-glucosamine(anhydrous)N-Acetylmuramic acid  (periplasm)
   MetaNetX MNXR95543

4. Tripeptide (LalaDgluMdap) transport via ABC system (periplasm)
   L-alanine-D-glutamate-meso-2,6-diaminoheptanedioate [periplasm] + ATP [cytosol] + H2O [cytosol] → L-alanine-D-glutamate-meso-2,6-diaminoheptanedioate [cytosol] + ADP [cytosol] + H+ [cytosol] + Phosphate [cytosol]
   MetaNetX MNXR94970

5. UDP-N-acetylmuramate:L-alanyl-gamma-D-glutamyl-meso-diaminopimelate ligase
   L-alanine-D-glutamate-meso-2,6-diaminoheptanedioate + ATP + UDP-N-acetylmuramate → ADP + H+ + Phosphate + UDP-N-acetylmuramoyl-L-alanyl-D-gamma-glutamyl-meso-2,6-diaminopimelate  (cytosol)
   MetaNetX MNXR143440

6. N-Acetyl-D-glucosamine(anhydrous)N-Acetylmuramyl-tetrapeptide amidase (periplasm)
   N-Acetyl-D-glucosamine(anhydrous)N-Acetylmuramyl-tetrapeptide + H2O → L-alanine-D-glutamate-meso-2,6-diaminoheptanedioate-D-alanine + N-Acetyl-D-glucosamine(anhydrous)N-Acetylmuramic acid  (periplasm)
   MetaNetX MNXR95546

7. Murein D,D-endopeptidase (murein4px4px4p) (periplasm)
   H2O + Three disacharide linked murein units (tetrapeptide crosslinked tetrapeptide (A2pm->D-ala) & tetrapeptide corsslinked tetrapeptide (A2pm->D-ala)) (middle of chain) → Three disacharide linked murein units (tetrapeptide crosslinked tetrapeptide (A2pm->D-ala), one uncrosslinked tetrapaptide) (middle of chain)  (periplasm)
   MetaNetX MNXR143211

8. Murein lytic transglycosylase (murein4px4p4p) (periplasm)
   Three disacharide linked murein units (tetrapeptide crosslinked tetrapeptide (A2pm->D-ala), one uncrosslinked tetrapaptide) (middle of chain) → N-Acetyl-D-glucosamine(anhydrous)N-Acetylmuramyl-tetrapeptide + Two disacharide linked murein units, tetrapeptide corsslinked tetrapeptide (A2pm->D-ala) (middle of chain)  (periplasm)
   Genes: bin1_SPAdes_re_assembly_contigs_fa_33 or bin1_SPAdes_re_assembly_contigs_fa_7
   MetaNetX MNXR143248

9. Murein D,D-endopeptidase (murein4px4p) (periplasm)
   H2O + Two disacharide linked murein units, tetrapeptide corsslinked tetrapeptide (A2pm->D-ala) (middle of chain) → Two linked disacharide tetrapeptide murein units (uncrosslinked, middle of chain)  (periplasm)
   MetaNetX MNXR143210

10. Murein lytic transglycosylase (murein4p4p) (periplasm)
   Two linked disacharide tetrapeptide murein units (uncrosslinked, middle of chain) → 2 N-Acetyl-D-glucosamine(anhydrous)N-Acetylmuramyl-tetrapeptide  (periplasm)
   Genes: bin1_SPAdes_re_assembly_contigs_fa_33 or bin1_SPAdes_re_assembly_contigs_fa_7
   MetaNetX MNXR143245

11. Murein L,D-endopeptidase (murein3px3p) (periplasm)
   H2O + Two disacharide linked murein units, tripeptide crosslinked tripeptide (A2pm->A2pm) (middle of chain) → Two linked disacharide tripeptide murein units (uncrosslinked, middle of chain)  (periplasm)
   MetaNetX MNXR143242

12. Murein lytic transglycosylase (murein3p3p) (periplasm)
   Two linked disacharide tripeptide murein units (uncrosslinked, middle of chain) → 2 N-Acetyl-D-glucosamine(anhydrous)N-Acetylmuramyl-tripeptide  (periplasm)
   Genes: bin1_SPAdes_re_assembly_contigs_fa_33 or bin1_SPAdes_re_assembly_contigs_fa_7
   MetaNetX MNXR143247